Propanoate metabolism in an organism or community that the file does not name
Subsystem of Automatically generated model for Zebrafish-Liver-wt - Zebrafish-Liver-wt (SimonLammmm/ad-pd-retinoid), a genome-scale metabolic model of an organism or community that the file does not name. It holds 3 reactions.
The model file names no subsystems; reactions are grouped by the subsystem or pathway that their identifiers have in BiGG, VMH, KEGG or MetaCyc, so a group may be only a fragment of its pathway.

1. 3-Oxopropanoate:NAD+ oxidoreductase (decarboxylating, CoA-acetylating) [mitochondria], EC 1.2.1.18
   NAD+ + CoA + Malonate semialdehyde => NADH + CO2 + Acetyl-CoA + H+  (mitochondrial matrix)

2. 3-oxopropanoate:NADP+ oxidoreductase (CoA-malonylating) [mitochondria], EC 1.2.1.18
   NADP+ + CoA + Malonate semialdehyde <=> NADPH + H+ + Malonyl-CoA  (mitochondrial matrix)

3. Acetoacetate:CoA ligase (AMP-forming) [cytosol], EC 6.2.1.16
   ATP + CoA + Acetoacetate <=> Diphosphate + AMP + Acetoacetyl-CoA  (cytoplasm)